AGORA2 Streptococcus agalactiae MRI Z1 213: Reactions with no subsystem
Organism: Streptococcus agalactiae MRI Z1 213
13 reactions and 17 genes.

- ADP [cytosol] + 4 H+ [extracellular space] + phosphate [cytosol] => ATP [cytosol] + H2O [cytosol] + 3 H+ [cytosol]. ATP synthase (four protons for one ATP) (EC 3.6.3.14), encoded by unknown gene and SAG0161_RS121400 and unknown genes and SAG0161_RS121390 and SAG0161_RS121385 and (QOR44_RS04140 [WP_000068053.1] or SAG0161_RS121405) and SAG0161_RS121395.
- 2 H+ [cytosol] + 0.5 O2 [cytosol] + Ubiquinol-8 [cytosol] => H2O [cytosol] + 2 H+ [extracellular space] + Ubiquinone-8 [cytosol]. cytochrome oxidase bd (ubiquinol-8: 2 protons) (EC 1.10.3.14), encoded by 1154876.3.1803_17.peg or 1154876.3.1804.peg.
- H+ + NADH + Riboflavin => NAD+ + Reduced riboflavin in the cytosol. flavin reductase (NAD) (EC 1.5.1.36, 1.5.1.41), encoded by SAG0161_RS118440.
- Reduced ferredoxin + NADP+ <=> Oxidized ferredoxin + H+ + NADPH in the cytosol. ferredoxin oxidoreductase (EC 1.18.1.2), encoded by WP_001044155.1.
- Hydrogen [cytosol] + 2 H+ [cytosol] + Ubiquinone-8 [cytosol] => 2 H+ [extracellular space] + Ubiquinol-8 [cytosol]. hydrogenase (ubiquinone-8: 2 protons) (EC 1.12.99.6), encoded by unknown genes and (WP_000151494.1 or SAG0161_RS115500) and unknown genes.
- H+ + NADH + Ubiquinone-8 => NAD+ + Ubiquinol-8 in the cytosol. NADH dehydrogenase (ubiquinone-8 ) (EC 1.6.5.3), encoded by QOR44_RS08480 [WP_000659003.1] or QOR44_RS02615 [WP_000367664.1] or SAG0161_RS114090 or SAG0161_RS115505.
- 4.5 H+ [cytosol] + NADH [cytosol] + Ubiquinone-8 [cytosol] => 3.5 H+ [extracellular space] + NAD+ [cytosol] + Ubiquinol-8 [cytosol]. NADH dehydrogenase (ubiquinone-8 & 3.5 protons) (EC 1.6.5.3), encoded by nox [WP_000036813.1].
- 2-Demethylmenaquinone 8 [cytosol] + 3.8 H+ [cytosol] + NADH [cytosol] => 2-Demethylmenaquinol 8 [cytosol] + 2.8 H+ [extracellular space] + NAD+ [cytosol]. NADH dehydrogenase (demethylmenaquinone-8 & 2.8 protons) (EC 1.6.5.3), encoded by nox [WP_000036813.1].
- 2-Demethylmenaquinone 8 + H+ + NADH => 2-Demethylmenaquinol 8 + NAD+ in the cytosol. NADH dehydrogenase (demethylmenaquinone-8 & 0 protons) (EC 1.6.5.3), encoded by QOR44_RS08480 [WP_000659003.1] or SAG0161_RS115505 or QOR44_RS02615 [WP_000367664.1] or SAG0161_RS114090.
- 2 H+ [cytosol] + Menaquinol 8 [cytosol] + 0.5 O2 [cytosol] => H2O [cytosol] + 2 H+ [extracellular space] + Menaquinone 8 [cytosol]. cytochrome oxidase bd (menaquinol-8: 2 protons) (EC 1.10.3.12), encoded by 1154876.3.1803_17.peg or 1154876.3.1804.peg.
- H+ + Menaquinone 8 + NADH => Menaquinol 8 + NAD+ in the cytosol. NADH dehydrogenase (menaquinone-8 & 0 protons) (EC 1.6.5.3), encoded by QOR44_RS02615 [WP_000367664.1] or SAG0161_RS114090 or SAG0161_RS115505 or QOR44_RS08480 [WP_000659003.1].
- 3 H+ [cytosol] + Menaquinone 8 [cytosol] + NADH [cytosol] => 2 H+ [extracellular space] + Menaquinol 8 [cytosol] + NAD+ [cytosol]. NADH dehydrogenase (menaquinone-8 & 2 protons) (EC 1.6.5.3), encoded by nox [WP_000036813.1].
- 0.0079397 10-Formyltetrahydrofolate + 0.0079397 2-Demethylmenaquinone 8 + 0.0079397 5-Methyltetrahydrofolate + 0.0079397 acyl carrier protein + 0.0018061 Peptidoglycan polymer (n subunits) + 0.0079397 Adenosylcobalamin + 0.0018061 Anteisoheptadecanoyllipoteichoic acid (n=24), linked, unsubstituted + 0.0018061 Anteisoheptadecanoyllipoteichoic acid (n=24), linked, N-acetyl-D-glucosamine + 0.0018061 Anteisoheptadecanoyllipoteichoic acid (n=24), linked, D-alanine substituted + 0.0018061 Anteisoheptadecanoyllipoteichoic acid (n=24), linked, glucose substituted + 0.26756 L-alanine + 0.0079397 S-Adenosyl-L-methionine + 0.1934 L-arginine + 0.14833 L-asparagine + 0.14833 L-aspartate + 41.2914 ATP + 0.0079397 calcium(2+) + 0.0079397 Chloride + 0.0085871 cardiolipin (tetraoctadecanoyl, n-C18:0) + 0.0085871 cardiolipin (14-methyl-hexadecanoyl, anteiso-C17) + 0.0085871 cardiolipin (15-methyl-hexadecanoyl, iso-C17) + 0.0079397 CoA + 0.0079397 Co2+ + 0.026124 CTP + 0.0079397 Cu2+ + 0.056954 L-cysteine + 0.017282 dATP + 0.0095952 dCTP + 0.0095952 dGTP + DNA replication + 0.017282 dTTP + 0.0079397 FAD + 0.0079397 Fe2+ + 0.0079397 Fe3+ + 0.261 L-glutamine + 0.261 L-glutamate + 0.40933 Glycine + 0.0018061 glycerol teichoic acid (n=45), linked, unsubstituted + 0.0018061 glycerol teichoic acid (n=45), linked, D-ala substituted + 0.0018061 glycerol teichoic acid (n=45), linked, glucose substituted + 0.0079397 Reduced glutathione + 0.042403 GTP + 41.257 H+ + 0.081948 L-histidine + 0.0018061 Isoheptadecanoyllipoteichoic acid (n=24), linked, unsubstituted + 0.0018061 Isoheptadecanoyllipoteichoic acid (n=24), linked, N-acetyl-D-glucosamine + 0.0018061 Isoheptadecanoyllipoteichoic acid (n=24), linked, D-alanine substituted + 0.0018061 Isoheptadecanoyllipoteichoic acid (n=24), linked, glucose substituted + 0.27043 L-isoleucine + 0.0079397 potassium + 0.34746 L-leucine + 0.3237 L-lysine + 0.1135 L-methionine + 0.0079397 magnesium + 0.0079397 Mn2+ + 0.0079397 Menaquinone 8 + 0.0079397 NAD+ + 0.0079397 NADP+ + 0.0085871 phosphatidylethanolamine (dioctadecanoyl, n-C18:0) + 0.0085871 Phosphatidylethanolamine (14-methyl-hexadecanoyl, anteiso-C17) + 0.0085871 Phosphatidylethanolamine (15-methyl-hexadecanoyl, iso-C17) + 0.0085871 Phosphatidylglycerol (dioctadecanoyl, n-C18:0) + 0.0085871 Phosphatidylglycerol (14-methyl-hexadecanoyl, anteiso-C17) + 0.0085871 Phosphatidylglycerol (15-methyl-hexadecanoyl, iso-C17) + 0.17619 L-phenylalanine + 0.0079397 Protoheme + 0.16103 L-proline + Protein biosynthesis + 0.0079397 Putrescine + 0.0079397 Pyridoxal 5-phosphate + 0.0079397 Ubiquinone-8 + 0.0079397 Riboflavin + RNA transcription + 0.21675 L-serine + 0.0079397 Siroheme + 0.0079397 sulfate + 0.0079397 Spermidine + 0.0018061 Stearoyllipoteichoic acid (n=24), linked, unsubstituted + 0.0018061 Stearoyllipoteichoic acid (n=24), linked, N-acetyl-D-glucosamine + 0.0018061 Stearoyllipoteichoic acid (n=24), linked, D-alanine substituted + 0.0018061 Stearoyllipoteichoic acid (n=24), linked, glucose substituted + 0.0018061 minor teichoic acid (acetylgalactosamine glucose phosphate, n=30) + 0.0079397 5,6,7,8-Tetrahydrofolate + 0.0079397 Thiamine diphosphate + 0.18684 L-threonine + 0.054496 L-tryptophan + 0.11104 L-tyrosine + 0.0018061 Undecaprenyl diphosphate + 0.028225 UTP + 0.30772 L-valine + 0.0079397 Zinc => 0.0072242 Peptidoglycan polymer (n-1 subunits) + 41.257 ADP + 0.0079397 apoprotein + Produced biomass + 0.0079397 Cobinamide + 0.0079397 5,6-Dimethylbenzimidazole + 45.354 H2O + 41.2491 phosphate + 0.1849 Diphosphate in the cytosol. bio1, no gene assigned.